One subsystem of SRR9274703.asm1 (Gibbons-Lab/2021_microbiome_course_data), a genome-scale metabolic model of an organism or community that the file does not name: 3 reactions and 4 genes.
The model file names no subsystems; reactions are grouped by the subsystem or pathway that their identifiers have in BiGG, VMH, KEGG or MetaCyc, so a group may be only a fragment of its pathway.

1. Dihydrofolate reductase (NAD+), EC 1.5.1.3
   7,8-Dihydrofolate + H+ + NADH → NAD+ + 5,6,7,8-Tetrahydrofolate  (cytosol)
   Genes: k141_121_70

2. Glycine cleavage complex, EC 2.1.2.10
   S Aminomethyldihydrolipoylprotein CH6NS2X + 5,6,7,8-Tetrahydrofolate → Dihydrolipolprotein H2S2X + 5,10-Methylenetetrahydrofolate + Ammonium  (cytosol)
   Genes: k141_76_118 or (k141_143_21 and k141_76_118)

3. FGFT_1
   N1-(5-Phospho-D-ribosyl)glycinamide + H2O + 5,10-Methenyltetrahydrofolate → N2-Formyl-N1-(5-phospho-D-ribosyl)glycinamide + 2 H+ + 5,6,7,8-Tetrahydrofolate  (cytosol)
   Genes: k141_42_110

Genes: k141_121_70, k141_42_110, k141_76_118, k141_143_21

Subsystem: One carbon pool by folate